A KEGG organism pathway
Organism: Microbulbifer sp. YPW1 (Prokaryotes > Bacteria > other Gammaproteobacteria > Microbulbifer)
Projected from a reference pathway through KEGG orthologs, so not all of it need apply to this organism.
Only part of this genome's gene assignments is listed here.

[Reaction sequence 1 (genes listed for only part of it)]
1. GTP => Formamidopyrimidine nucleoside triphosphate. GTP + H2O <=> Formamidopyrimidine nucleoside triphosphate (R00428, EC 3.5.4.16). Catalysed by GTP cyclohydrolase IA: folE (HUW35_00005).
2. Formamidopyrimidine nucleoside triphosphate => 2,5-Diaminopyrimidine nucleoside triphosphate. Formamidopyrimidine nucleoside triphosphate + H2O <=> 2,5-Diaminopyrimidine nucleoside triphosphate + Formate (R05046, EC 3.5.4.16). Catalysed by GTP cyclohydrolase IA: folE.
3. 2,5-Diaminopyrimidine nucleoside triphosphate <=> 2,5-Diamino-6-(5'-triphosphoryl-3',4'-trihydroxy-2'-oxopentyl)-amino-4-oxopyrimidine (R05048, EC 3.5.4.16). Catalysed by GTP cyclohydrolase IA: folE.
4. 2,5-Diamino-6-(5'-triphosphoryl-3',4'-trihydroxy-2'-oxopentyl)-amino-4-oxopyrimidine => 7,8-Dihydroneopterin 3'-triphosphate. 7,8-Dihydroneopterin 3'-triphosphate + H2O <=> 2,5-Diamino-6-(5'-triphosphoryl-3',4'-trihydroxy-2'-oxopentyl)-amino-4-oxopyrimidine (R04639, EC 3.5.4.16). Catalysed by GTP cyclohydrolase IA: folE.
5. 7,8-Dihydroneopterin 3'-triphosphate => Dihydroneopterin phosphate. Reaction R04638.
6. Dihydroneopterin phosphate => 7,8-Dihydroneopterin. Reaction R04621.
7. 7,8-Dihydroneopterin => 6-(Hydroxymethyl)-7,8-dihydropterin. 7,8-Dihydroneopterin <=> Glycolaldehyde + 6-(Hydroxymethyl)-7,8-dihydropterin (R03504, EC 4.1.2.25). Catalysed by 7,8-dihydroneopterin aldolase/epimerase/oxygenase: folB (HUW35_08515).
8. 6-(Hydroxymethyl)-7,8-dihydropterin => 6-Hydroxymethyl-7,8-dihydropterin diphosphate. ATP + 6-(Hydroxymethyl)-7,8-dihydropterin <=> AMP + 6-Hydroxymethyl-7,8-dihydropterin diphosphate (R03503, EC 2.7.6.3). Catalysed by 2-amino-4-hydroxy-6-hydroxymethyldihydropteridine diphosphokinase: folK (HUW35_08520).
9. From the product of step 7: 6-(Hydroxymethyl)-7,8-dihydropterin => Dihydropteroate. 6-(Hydroxymethyl)-7,8-dihydropterin + 4-Aminobenzoate <=> Dihydropteroate + H2O (R03066, EC 2.5.1.15). Catalysed by dihydropteroate synthase: folP (HUW35_02375).
10. From the product of step 8: 6-Hydroxymethyl-7,8-dihydropterin diphosphate => Dihydropteroate. 6-Hydroxymethyl-7,8-dihydropterin diphosphate + 4-Aminobenzoate <=> Diphosphate + Dihydropteroate (R03067, EC 2.5.1.15). Catalysed by dihydropteroate synthase: folP.
11. Dihydropteroate => Dihydrofolate. ATP + Dihydropteroate + L-Glutamate <=> ADP + Orthophosphate + Dihydrofolate (R02237, EC 6.3.2.12, 6.3.2.17). Catalysed by dihydrofolate synthase / folylpolyglutamate synthase: folC (HUW35_18605).
12. Dihydrofolate <=> Tetrahydrofolate. Tetrahydrofolate + NAD+ <=> Dihydrofolate + NADH + H+ (R00936, EC 1.5.1.3). Catalysed by dihydrofolate reductase: folA (HUW35_03930). Alternatively: Tetrahydrofolate + NADP+ <=> Dihydrofolate + NADPH + H+ (R00939, EC 1.5.1.3). Catalysed by dihydrofolate reductase: folA.

[Reaction sequence 2 (genes listed for only part of it)]
1. GTP => Formamidopyrimidine nucleoside triphosphate. Reaction R00428 (folE), as in step 1 of reaction sequence 1.
2. Formamidopyrimidine nucleoside triphosphate => 2,5-Diaminopyrimidine nucleoside triphosphate. Reaction R05046 (folE), as in step 2 of reaction sequence 1.
3. 2,5-Diaminopyrimidine nucleoside triphosphate => 2,5-Diamino-6-(5'-triphosphoryl-3',4'-trihydroxy-2'-oxopentyl)-amino-4-oxopyrimidine. Reaction R05048 (folE), as in step 3 of reaction sequence 1.
4. 2,5-Diamino-6-(5'-triphosphoryl-3',4'-trihydroxy-2'-oxopentyl)-amino-4-oxopyrimidine => 7,8-Dihydroneopterin 3'-triphosphate. Reaction R04639 (folE), as in step 4 of reaction sequence 1.
5. 7,8-Dihydroneopterin 3'-triphosphate => 6-Carboxy-5,6,7,8-tetrahydropterin. Reaction R09959.
6. 6-Carboxy-5,6,7,8-tetrahydropterin => 7-Carboxy-7-carbaguanine. 6-Carboxy-5,6,7,8-tetrahydropterin <=> 7-Carboxy-7-carbaguanine + Ammonia (R10002, EC 4.3.99.3). Catalysed by 7-carboxy-7-deazaguanine synthase: queE (HUW35_10925).
7. 7-Carboxy-7-carbaguanine => 7-Cyano-7-carbaguanine. 2 ATP + Ammonia + 7-Carboxy-7-carbaguanine <=> 2 AMP + 2 Diphosphate + 7-Cyano-7-carbaguanine (R09978, EC 6.3.4.20). Catalysed by 7-cyano-7-deazaguanine synthase: queC (HUW35_10930).
8. 7-Cyano-7-carbaguanine => 7-Aminomethyl-7-carbaguanine. 7-Aminomethyl-7-carbaguanine + 2 NADP+ <=> 7-Cyano-7-carbaguanine + 2 NADPH + 2 H+ (R07605, EC 1.7.1.13). Catalysed by 7-cyano-7-deazaguanine reductase: queF (HUW35_00230).

[Further reactions]
  GTP => 2,5-Diamino-6-(5-phospho-D-ribosylamino)pyrimidin-4(3H)-one. GTP + 4 H2O <=> Formate + 2,5-Diamino-6-(5-phospho-D-ribosylamino)pyrimidin-4(3H)-one + 2 Orthophosphate (R00425, EC 3.5.4.25). Catalysed by GTP cyclohydrolase II: ribA (HUW35_03210); 3,4-dihydroxy 2-butanone 4-phosphate synthase / GTP cyclohydrolase II: ribB (HUW35_03240).
  GTP => (8S)-3',8-Cyclo-7,8-dihydroguanosine 5'-triphosphate. GTP + S-Adenosyl-L-methionine + Reduced acceptor <=> (8S)-3',8-Cyclo-7,8-dihydroguanosine 5'-triphosphate + 5'-Deoxyadenosine + L-Methionine + Acceptor (R09394, EC 4.1.99.22). Catalysed by GTP 3',8-cyclase: moaA (HUW35_02105), moaA (HUW35_02330).
  (8S)-3',8-Cyclo-7,8-dihydroguanosine 5'-triphosphate => Precursor Z. (8S)-3',8-Cyclo-7,8-dihydroguanosine 5'-triphosphate + H2O <=> Precursor Z + Diphosphate (R11372, EC 4.6.1.17). Catalysed by cyclic pyranopterin monophosphate synthase: moaC (HUW35_02320).
  Molybdopterin => Adenylated molybdopterin. ATP + Molybdopterin <=> Diphosphate + Adenylated molybdopterin (R09726, EC 2.7.7.75). Catalysed by molybdopterin adenylyltransferase: moaB (HUW35_02100), moaB (HUW35_02325).
  7,8-Dihydroneopterin => 7,8-Dihydroxanthopterin. 7,8-Dihydroneopterin + Oxygen <=> 7,8-Dihydroxanthopterin + Formate + Glycolaldehyde (R11037, EC 1.13.11.81). Catalysed by 7,8-dihydroneopterin aldolase/epimerase/oxygenase: folB.
  7,8-Dihydroneopterin <=> 7,8-Dihydromonapterin (R11073, EC 5.1.99.8). Catalysed by 7,8-dihydroneopterin aldolase/epimerase/oxygenase: folB.
  Dihydrofolate <=> Folate. Dihydrofolate + NAD+ <=> Folate + NADH + H+ (R02235, EC 1.5.1.3). Catalysed by dihydrofolate reductase: folA.
  Folate => Tetrahydrofolate. Tetrahydrofolate + 2 NAD+ <=> Folate + 2 NADH + 2 H+ (R00937, EC 1.5.1.3). Catalysed by dihydrofolate reductase: folA.
  Tetrahydrofolate <=> THF-L-glutamate. ATP + Tetrahydrofolate + L-Glutamate <=> ADP + Orthophosphate + THF-L-glutamate (R00942, EC 6.3.2.17). Catalysed by dihydrofolate synthase / folylpolyglutamate synthase: folC.
  Folate => Tetrahydrofolate. Tetrahydrofolate + 2 NADP+ <=> Folate + 2 NADPH + 2 H+ (R00940, EC 1.5.1.3). Catalysed by dihydrofolate reductase: folA.
  Dihydrofolate <=> Folate. Dihydrofolate + NADP+ <=> Folate + NADPH + H+ (R02236, EC 1.5.1.3). Catalysed by dihydrofolate reductase: folA.
  7,8-Dihydrobiopterin => Tetrahydrobiopterin. Tetrahydrobiopterin + NADP+ <=> 7,8-Dihydrobiopterin + NADPH + H+ (R11765, EC 1.5.1.3). Catalysed by dihydrofolate reductase: folA.
  Chorismate => 4-Amino-4-deoxychorismate. Chorismate + L-Glutamine <=> 4-Amino-4-deoxychorismate + L-Glutamate (R01716, EC 2.6.1.85). Catalysed by para-aminobenzoate synthetase component I: pabB (HUW35_15980).
  THF-polyglutamate <=> THF-polyglutamate. ATP + THF-polyglutamate(n) + L-Glutamate <=> ADP + Orthophosphate + THF-polyglutamate(n+1) (R04241, EC 6.3.2.17). Catalysed by dihydrofolate synthase / folylpolyglutamate synthase: folC.

Name of this pathway: Folate biosynthesis - Microbulbifer sp. YPW1
KEGG pathway micy00790
Class: Metabolism > Metabolism of cofactors and vitamins
